Metabolic pathways - Actinoalloteichus caeruleus (part 1 of 4)
KEGG pathway acau01100
Organism: Actinoalloteichus caeruleus (Prokaryotes > Bacteria > Actinomycetota > Actinoalloteichus)
The steps and any description are KEGG's general ones. This genome's genes are matched to them by orthology.
Only part of this genome's gene assignments is listed here.
Class: Pathway map

## Valine/isoleucine biosynthesis, pyruvate => valine / 2-oxobutanoate => isoleucine (module M00019, complete in this genome)
1) Pyruvate <=> (S)-2-Acetolactate. (S)-2-Acetolactate + CO2 <=> 2 Pyruvate (R00226, EC 2.2.1.6). Catalysed by acetolactate synthase I/III small subunit: ilvN (ACOJVX_04565).
2) (S)-2-Acetolactate <=> 3-Hydroxy-3-methyl-2-oxobutanoic acid (R05071, EC 1.1.1.86). Catalysed by ketol-acid reductoisomerase: ilvC (ACOJVX_04570).
3) 3-Hydroxy-3-methyl-2-oxobutanoic acid => (R)-2,3-Dihydroxy-3-methylbutanoate. (R)-2,3-Dihydroxy-3-methylbutanoate + NADP+ <=> 3-Hydroxy-3-methyl-2-oxobutanoic acid + NADPH + H+ (R04440, EC 1.1.1.86). Catalysed by ketol-acid reductoisomerase: ilvC.
- Alternative to steps 2-3: (S)-2-Acetolactate => (R)-2,3-Dihydroxy-3-methylbutanoate. (R)-2,3-Dihydroxy-3-methylbutanoate + NADP+ <=> (S)-2-Acetolactate + NADPH + H+ (R04439, EC 1.1.1.86). Catalysed by ketol-acid reductoisomerase: ilvC.
4) (R)-2,3-Dihydroxy-3-methylbutanoate <=> 3-Methyl-2-oxobutanoic acid. (R)-2,3-Dihydroxy-3-methylbutanoate <=> 3-Methyl-2-oxobutanoic acid + H2O (R04441, EC 4.2.1.9). Catalysed by dihydroxy-acid dehydratase: ilvD (ACOJVX_04550).
5) 3-Methyl-2-oxobutanoic acid <=> L-Valine. Reaction R01214.
6) New starting compound: 2-Oxobutanoate <=> (S)-2-Aceto-2-hydroxybutanoate. Pyruvate + 2-Oxobutanoate <=> (S)-2-Aceto-2-hydroxybutanoate + CO2 (R08648, EC 2.2.1.6). Catalysed by acetolactate synthase I/III small subunit: ilvN.
7) (S)-2-Aceto-2-hydroxybutanoate <=> (R)-3-Hydroxy-3-methyl-2-oxopentanoate (R05069, EC 1.1.1.86). Catalysed by ketol-acid reductoisomerase: ilvC.
8) (R)-3-Hydroxy-3-methyl-2-oxopentanoate => (R)-2,3-Dihydroxy-3-methylpentanoate. (R)-2,3-Dihydroxy-3-methylpentanoate + NADP+ <=> (R)-3-Hydroxy-3-methyl-2-oxopentanoate + NADPH + H+ (R05068, EC 1.1.1.86). Catalysed by ketol-acid reductoisomerase: ilvC.
9) (R)-2,3-Dihydroxy-3-methylpentanoate <=> (S)-3-Methyl-2-oxopentanoic acid. (R)-2,3-Dihydroxy-3-methylpentanoate <=> (S)-3-Methyl-2-oxopentanoic acid + H2O (R05070, EC 4.2.1.9). Catalysed by dihydroxy-acid dehydratase: ilvD.
10) (S)-3-Methyl-2-oxopentanoic acid <=> L-Isoleucine. Reaction R02199.

## De novo purine biosynthesis, PRPP + glutamine => IMP (module M00048, complete in this genome)
1) 5-Phospho-alpha-D-ribose 1-diphosphate + L-Glutamine <=> 5-Phosphoribosylamine. 5-Phosphoribosylamine + Diphosphate + L-Glutamate <=> L-Glutamine + 5-Phospho-alpha-D-ribose 1-diphosphate + H2O (R01072, EC 2.4.2.14). Catalysed by amidophosphoribosyltransferase: purF (ACOJVX_24525).
2) 5-Phosphoribosylamine <=> 5'-Phosphoribosylglycinamide. ATP + 5-Phosphoribosylamine + Glycine <=> ADP + Orthophosphate + 5'-Phosphoribosylglycinamide (R04144, EC 6.3.4.13). Catalysed by phosphoribosylamine---glycine ligase: purD (ACOJVX_24675).
3) 5'-Phosphoribosylglycinamide <=> 5'-Phosphoribosyl-N-formylglycinamide. 10-Formyltetrahydrofolate + 5'-Phosphoribosylglycinamide <=> Tetrahydrofolate + 5'-Phosphoribosyl-N-formylglycinamide (R04325, EC 2.1.2.2). Catalysed by phosphoribosylglycinamide formyltransferase 1: purN (ACOJVX_22865).
4) 5'-Phosphoribosyl-N-formylglycinamide <=> 2-(Formamido)-N1-(5'-phosphoribosyl)acetamidine. ATP + 5'-Phosphoribosyl-N-formylglycinamide + L-Glutamine + H2O <=> ADP + Orthophosphate + 2-(Formamido)-N1-(5'-phosphoribosyl)acetamidine + L-Glutamate (R04463, EC 6.3.5.3). Catalysed by phosphoribosylformylglycinamidine synthase subunit PurS: purS (ACOJVX_24565); phosphoribosylformylglycinamidine synthase subunit PurQ / glutaminase: purQ (ACOJVX_24560); phosphoribosylformylglycinamidine synthase subunit PurL: purL (ACOJVX_24555).
5) 2-(Formamido)-N1-(5'-phosphoribosyl)acetamidine <=> Aminoimidazole ribotide. ATP + 2-(Formamido)-N1-(5'-phosphoribosyl)acetamidine <=> ADP + Orthophosphate + Aminoimidazole ribotide (R04208, EC 6.3.3.1). Catalysed by phosphoribosylformylglycinamidine cyclo-ligase: purM (ACOJVX_24520).
6) Aminoimidazole ribotide <=> 5-Carboxyamino-1-(5-phospho-D-ribosyl)imidazole. Reaction R07404.
7) 5-Carboxyamino-1-(5-phospho-D-ribosyl)imidazole <=> 1-(5-Phospho-D-ribosyl)-5-amino-4-imidazolecarboxylate. Reaction R07405.
8) 1-(5-Phospho-D-ribosyl)-5-amino-4-imidazolecarboxylate <=> 1-(5'-Phosphoribosyl)-5-amino-4-(N-succinocarboxamide)-imidazole. Reaction R04591.
9) 1-(5'-Phosphoribosyl)-5-amino-4-(N-succinocarboxamide)-imidazole <=> 1-(5'-Phosphoribosyl)-5-amino-4-imidazolecarboxamide. 1-(5'-Phosphoribosyl)-5-amino-4-(N-succinocarboxamide)-imidazole <=> Fumarate + 1-(5'-Phosphoribosyl)-5-amino-4-imidazolecarboxamide (R04559, EC 4.3.2.2). Catalysed by adenylosuccinate lyase: purB (ACOJVX_24645).
10) 1-(5'-Phosphoribosyl)-5-amino-4-imidazolecarboxamide <=> 1-(5'-Phosphoribosyl)-5-formamido-4-imidazolecarboxamide. 10-Formyltetrahydrofolate + 1-(5'-Phosphoribosyl)-5-amino-4-imidazolecarboxamide <=> Tetrahydrofolate + 1-(5'-Phosphoribosyl)-5-formamido-4-imidazolecarboxamide (R04560, EC 2.1.2.3). Catalysed by phosphoribosylaminoimidazolecarboxamide formyltransferase / IMP cyclohydrolase: purH (ACOJVX_22860).
11) 1-(5'-Phosphoribosyl)-5-formamido-4-imidazolecarboxamide <=> IMP. IMP + H2O <=> 1-(5'-Phosphoribosyl)-5-formamido-4-imidazolecarboxamide (R01127, EC 3.5.4.10). Catalysed by phosphoribosylaminoimidazolecarboxamide formyltransferase / IMP cyclohydrolase: purH.

## Histidine biosynthesis, PRPP => histidine (module M00026, complete in this genome)
1) 5-Phospho-alpha-D-ribose 1-diphosphate <=> 1-(5-Phospho-D-ribosyl)-ATP. 1-(5-Phospho-D-ribosyl)-ATP + Diphosphate <=> ATP + 5-Phospho-alpha-D-ribose 1-diphosphate (R01071, EC 2.4.2.17). Catalysed by ATP phosphoribosyltransferase: hisG (ACOJVX_15270).
2) 1-(5-Phospho-D-ribosyl)-ATP <=> Phosphoribosyl-AMP. Reaction R04035.
3) Phosphoribosyl-AMP <=> 5-(5-Phospho-D-ribosylaminoformimino)-1-(5-phosphoribosyl)-imidazole-4-carboxamide. Phosphoribosyl-AMP + H2O <=> 5-(5-Phospho-D-ribosylaminoformimino)-1-(5-phosphoribosyl)-imidazole-4-carboxamide (R04037, EC 3.5.4.19). Catalysed by phosphoribosyl-AMP cyclohydrolase: hisI (ACOJVX_17520).
4) 5-(5-Phospho-D-ribosylaminoformimino)-1-(5-phosphoribosyl)-imidazole-4-carboxamide <=> N-(5'-Phospho-D-1'-ribulosylformimino)-5-amino-1-(5''-phospho-D-ribosyl)-4-imidazolecarboxamide. Reaction R04640.
5) N-(5'-Phospho-D-1'-ribulosylformimino)-5-amino-1-(5''-phospho-D-ribosyl)-4-imidazolecarboxamide <=> D-erythro-1-(Imidazol-4-yl)glycerol 3-phosphate. N-(5'-Phospho-D-1'-ribulosylformimino)-5-amino-1-(5''-phospho-D-ribosyl)-4-imidazolecarboxamide + L-Glutamine <=> D-erythro-1-(Imidazol-4-yl)glycerol 3-phosphate + 1-(5'-Phosphoribosyl)-5-amino-4-imidazolecarboxamide + L-Glutamate (R04558, EC 4.3.2.10). Catalysed by imidazole glycerol-phosphate synthase subunit HisF: hisF (ACOJVX_17530); imidazole glycerol-phosphate synthase subunit HisH: hisH (ACOJVX_17555).
6) D-erythro-1-(Imidazol-4-yl)glycerol 3-phosphate <=> 3-(Imidazol-4-yl)-2-oxopropyl phosphate. Reaction R03457.
7) 3-(Imidazol-4-yl)-2-oxopropyl phosphate <=> L-Histidinol phosphate. Reaction R03243.
8) L-Histidinol phosphate <=> L-Histidinol. L-Histidinol phosphate + H2O <=> L-Histidinol + Orthophosphate (R03013, EC 3.1.3.15). Catalysed by histidinol-phosphatase: hisN (ACOJVX_22135).
9) L-Histidinol <=> L-Histidinal. L-Histidinol + NAD+ <=> L-Histidinal + NADH + H+ (R03012, EC 1.1.1.23). Catalysed by histidinol dehydrogenase: hisD (ACOJVX_17600).
10) L-Histidinal <=> L-Histidine. L-Histidinal + H2O + NAD+ <=> L-Histidine + NADH + H+ (R01163, EC 1.1.1.23). Catalysed by histidinol dehydrogenase: hisD.

## Glycolysis (Embden-Meyerhof pathway), glucose => pyruvate (module M00001, complete in this genome)
1) alpha-D-Glucose <=> alpha-D-Glucose 6-phosphate. ATP + alpha-D-Glucose <=> ADP + alpha-D-Glucose 6-phosphate (R01786, EC 2.7.1.2). Catalysed by glucokinase: ACOJVX_05600. Alternatively: Polyphosphate + alpha-D-Glucose <=> Polyphosphate + alpha-D-Glucose 6-phosphate (R02189, EC 2.7.1.63). Catalysed by polyphosphate glucokinase: ppgK (ACOJVX_06225).
2) alpha-D-Glucose 6-phosphate <=> D-Fructose 6-phosphate. Reaction R13199.
3) D-Fructose 6-phosphate <=> D-Fructose 1,6-bisphosphate. Reaction R00756 or R05805.
4) D-Fructose 1,6-bisphosphate <=> Glycerone phosphate + D-Glyceraldehyde 3-phosphate (R01068, EC 4.1.2.13). Catalysed by fructose-bisphosphate aldolase, class II: fbaA (ACOJVX_24725).
5) Glycerone phosphate <=> D-Glyceraldehyde 3-phosphate. Reaction R01015.
6) D-Glyceraldehyde 3-phosphate <=> 3-Phospho-D-glyceroyl phosphate. D-Glyceraldehyde 3-phosphate + Orthophosphate + NAD+ <=> 3-Phospho-D-glyceroyl phosphate + NADH + H+ (R01061, EC 1.2.1.12). Catalysed by glyceraldehyde 3-phosphate dehydrogenase (phosphorylating): gap (ACOJVX_17275).
7) 3-Phospho-D-glyceroyl phosphate <=> 3-Phospho-D-glycerate. Reaction R01512.
8) 3-Phospho-D-glycerate <=> 2-Phospho-D-glycerate. Reaction R01518.
9) 2-Phospho-D-glycerate <=> Phosphoenolpyruvate. 2-Phospho-D-glycerate <=> Phosphoenolpyruvate + H2O (R00658, EC 4.2.1.11). Catalysed by enolase 1/2/3: eno (ACOJVX_02910).
10) Phosphoenolpyruvate <=> Pyruvate. ATP + Pyruvate <=> ADP + Phosphoenolpyruvate (R00200, EC 2.7.1.40). Catalysed by pyruvate kinase: pyk (ACOJVX_07500).

## C5 isoprenoid biosynthesis, non-mevalonate pathway (module M00096, complete in this genome)
1) D-Glyceraldehyde 3-phosphate + Pyruvate <=> 1-Deoxy-D-xylulose 5-phosphate. Pyruvate + D-Glyceraldehyde 3-phosphate <=> 1-Deoxy-D-xylulose 5-phosphate + CO2 (R05636, EC 2.2.1.7). Catalysed by 1-deoxy-D-xylulose-5-phosphate synthase: dxs (ACOJVX_06275).
2) 1-Deoxy-D-xylulose 5-phosphate <=> 2-C-Methyl-D-erythritol 4-phosphate. 2-C-Methyl-D-erythritol 4-phosphate + NADP+ <=> 1-Deoxy-D-xylulose 5-phosphate + NADPH + H+ (R05688, EC 1.1.1.267). Catalysed by 1-deoxy-D-xylulose-5-phosphate reductoisomerase: dxr (ACOJVX_18405).
3) 2-C-Methyl-D-erythritol 4-phosphate <=> 4-(Cytidine 5'-diphospho)-2-C-methyl-D-erythritol. Reaction R05633.
4) 4-(Cytidine 5'-diphospho)-2-C-methyl-D-erythritol <=> 2-Phospho-4-(cytidine 5'-diphospho)-2-C-methyl-D-erythritol. Reaction R05634.
5) 2-Phospho-4-(cytidine 5'-diphospho)-2-C-methyl-D-erythritol <=> 2-C-Methyl-D-erythritol 2,4-cyclodiphosphate. 2-Phospho-4-(cytidine 5'-diphospho)-2-C-methyl-D-erythritol <=> 2-C-Methyl-D-erythritol 2,4-cyclodiphosphate + CMP (R05637, EC 4.6.1.12). Catalysed by 2-C-methyl-D-erythritol 2,4-cyclodiphosphate synthase: ispF (ACOJVX_01630).
6) 2-C-Methyl-D-erythritol 2,4-cyclodiphosphate <=> 1-Hydroxy-2-methyl-2-butenyl 4-diphosphate. 2-C-Methyl-D-erythritol 2,4-cyclodiphosphate + 2 Reduced ferredoxin <=> 1-Hydroxy-2-methyl-2-butenyl 4-diphosphate + H2O + 2 Oxidized ferredoxin (R08689, EC 1.17.7.1). Catalysed by (E)-4-hydroxy-3-methylbut-2-enyl-diphosphate synthase: ispG (ACOJVX_18395). Alternatively: 1-Hydroxy-2-methyl-2-butenyl 4-diphosphate + H2O + Oxidized flavodoxin <=> 2-C-Methyl-D-erythritol 2,4-cyclodiphosphate + Reduced flavodoxin (R10859, EC 1.17.7.3). Catalysed by (E)-4-hydroxy-3-methylbut-2-enyl-diphosphate synthase: ispG.
7) 1-Hydroxy-2-methyl-2-butenyl 4-diphosphate <=> Isopentenyl diphosphate. Reaction R05884.
8) Isopentenyl diphosphate <=> Dimethylallyl diphosphate (R01123, EC 5.3.3.2). Catalysed by isopentenyl-diphosphate Delta-isomerase: fni (ACOJVX_12900).

## Pyrimidine ribonucleotide biosynthesis, UMP => UDP/UTP,CDP/CTP (module M00052, complete in this genome)
1) UMP <=> UDP. ATP + UMP <=> ADP + UDP (R00158, EC 2.7.4.22). Catalysed by uridylate kinase: pyrH (ACOJVX_18475).
2) UDP <=> UTP. ATP + UDP <=> ADP + UTP (R00156, EC 2.7.4.6). Catalysed by nucleoside-diphosphate kinase: ndk (ACOJVX_19445).
3) UTP <=> CTP. ATP + UTP + Ammonia <=> ADP + Orthophosphate + CTP (R00571, EC 6.3.4.2). Catalysed by CTP synthase: ACOJVX_07415. Alternatively: ATP + UTP + L-Glutamine + H2O <=> ADP + Orthophosphate + CTP + L-Glutamate (R00573, EC 6.3.4.2). Catalysed by CTP synthase: ACOJVX_07415.
4) CTP <=> CDP. ATP + CDP <=> ADP + CTP (R00570, EC 2.7.4.6). Catalysed by nucleoside-diphosphate kinase: ndk.

## Pentose phosphate pathway, oxidative phase, glucose-6P => ribulose-5P (module M00006, complete in this genome)
1) beta-D-Glucose 6-phosphate <=> D-Glucono-1,5-lactone 6-phosphate. beta-D-Glucose 6-phosphate + NADP+ <=> D-Glucono-1,5-lactone 6-phosphate + NADPH + H+ (R02736, EC 1.1.1.363, 1.1.1.49). Catalysed by glucose-6-phosphate 1-dehydrogenase: zwf (ACOJVX_17230). Alternatively: beta-D-Glucose 6-phosphate + NAD+ <=> D-Glucono-1,5-lactone 6-phosphate + NADH + H+ (R10907, EC 1.1.1.363). Catalysed by glucose-6-phosphate 1-dehydrogenase: zwf.
2) D-Glucono-1,5-lactone 6-phosphate <=> 6-Phospho-D-gluconate. D-Glucono-1,5-lactone 6-phosphate + H2O <=> 6-Phospho-D-gluconate (R02035, EC 3.1.1.31). Catalysed by 6-phosphogluconolactonase: pgl (ACOJVX_17240).
3) 6-Phospho-D-gluconate <=> D-Ribulose 5-phosphate. 6-Phospho-D-gluconate + NADP+ <=> D-Ribulose 5-phosphate + CO2 + NADPH + H+ (R01528, EC 1.1.1.44). Catalysed by 6-phosphogluconate dehydrogenase: gnd (ACOJVX_00015), gndA (ACOJVX_07525). Alternatively: 6-Phospho-D-gluconate + NAD+ <=> D-Ribulose 5-phosphate + CO2 + NADH + H+ (R10221, EC 1.1.1.343). Catalysed by 6-phosphogluconate dehydrogenase: gnd, gndA.

## Lysine biosynthesis, succinyl-DAP pathway, aspartate => lysine (module M00016, complete in this genome)
1) L-Aspartate <=> 4-Phospho-L-aspartate. Reaction R00480.
2) 4-Phospho-L-aspartate <=> L-Aspartate 4-semialdehyde. L-Aspartate 4-semialdehyde + Orthophosphate + NADP+ <=> 4-Phospho-L-aspartate + NADPH + H+ (R02291, EC 1.2.1.11). Catalysed by aspartate-semialdehyde dehydrogenase: ACOJVX_01090.
3) L-Aspartate 4-semialdehyde <=> (2S,4S)-4-Hydroxy-2,3,4,5-tetrahydrodipicolinate. Reaction R10147.
4) (2S,4S)-4-Hydroxy-2,3,4,5-tetrahydrodipicolinate <=> 2,3,4,5-Tetrahydrodipicolinate. 2,3,4,5-Tetrahydrodipicolinate + NAD+ + H2O <=> (2S,4S)-4-Hydroxy-2,3,4,5-tetrahydrodipicolinate + NADH + H+ (R04198, EC 1.17.1.8). Catalysed by 4-hydroxy-tetrahydrodipicolinate reductase: dapB (ACOJVX_18035). Alternatively: 2,3,4,5-Tetrahydrodipicolinate + NADP+ + H2O <=> (2S,4S)-4-Hydroxy-2,3,4,5-tetrahydrodipicolinate + NADPH + H+ (R04199, EC 1.17.1.8). Catalysed by 4-hydroxy-tetrahydrodipicolinate reductase: dapB.
5) 2,3,4,5-Tetrahydrodipicolinate <=> N-Succinyl-2-L-amino-6-oxoheptanedioate. Succinyl-CoA + 2,3,4,5-Tetrahydrodipicolinate + H2O <=> CoA + N-Succinyl-2-L-amino-6-oxoheptanedioate (R04365, EC 2.3.1.117). Catalysed by 2,3,4,5-tetrahydropyridine-2,6-dicarboxylate N-succinyltransferase: dapD (ACOJVX_03440).
6) N-Succinyl-2-L-amino-6-oxoheptanedioate <=> N-Succinyl-LL-2,6-diaminoheptanedioate. N-Succinyl-LL-2,6-diaminoheptanedioate + 2-Oxoglutarate <=> N-Succinyl-2-L-amino-6-oxoheptanedioate + L-Glutamate (R04475, EC 2.6.1.17). Catalysed by acetylornithine/N-succinyldiaminopimelate aminotransferase: ACOJVX_10650; N-succinyldiaminopimelate aminotransferase: ACOJVX_24090.
7) N-Succinyl-LL-2,6-diaminoheptanedioate <=> LL-2,6-Diaminoheptanedioate. Reaction R02734.
8) LL-2,6-Diaminoheptanedioate <=> meso-2,6-Diaminoheptanedioate. Reaction R02735.
9) meso-2,6-Diaminoheptanedioate <=> L-Lysine. Reaction R00451.

## Pyrimidine deoxyribonucleotide biosynthesis, UDP => dTTP (module M00938, complete in this genome)
1) UDP <=> dUDP. Reaction R02018.
2) dUDP <=> dUTP. ATP + dUDP <=> ADP + dUTP (R02331, EC 2.7.4.6). Catalysed by nucleoside-diphosphate kinase: ndk.
3) dUTP <=> dUMP. dUTP + H2O <=> dUMP + Diphosphate (R02100, EC 3.6.1.23). Catalysed by dUTP diphosphatase: dut (ACOJVX_06250).
4) dUMP <=> dTMP. 5,10-Methylenetetrahydrofolate + dUMP + NADPH + H+ <=> Tetrahydrofolate + dTMP + NADP+ (R06613, EC 2.1.1.148). Catalysed by thymidylate synthase (FAD): thyX (ACOJVX_18005).
5) dTMP <=> dTDP. ATP + dTMP <=> ADP + dTDP (R02094, EC 2.7.4.9). Catalysed by dTMP kinase: ACOJVX_01380, ACOJVX_21920.
6) dTDP <=> dTTP. ATP + dTDP <=> ADP + dTTP (R02093, EC 2.7.4.6). Catalysed by nucleoside-diphosphate kinase: ndk.

## Citrate cycle, second carbon oxidation, 2-oxoglutarate => oxaloacetate (module M00011, complete in this genome)
1) 2-Oxoglutarate + Enzyme N6-(lipoyl)lysine => [Dihydrolipoyllysine-residue succinyltransferase] S-succinyldihydrolipoyllysine. 2-Oxoglutarate + Thiamin diphosphate <=> 3-Carboxy-1-hydroxypropyl-ThPP + CO2 (R00621, EC 1.2.4.2). Catalysed by multifunctional 2-oxoglutarate metabolism enzyme: ACOJVX_21625. Then: 3-Carboxy-1-hydroxypropyl-ThPP + Enzyme N6-(lipoyl)lysine <=> [Dihydrolipoyllysine-residue succinyltransferase] S-succinyldihydrolipoyllysine + Thiamin diphosphate (R03316, EC 1.2.4.2). Catalysed by multifunctional 2-oxoglutarate metabolism enzyme: ACOJVX_21625. Alternatively: 2-Oxoglutarate + Enzyme N6-(lipoyl)lysine <=> [Dihydrolipoyllysine-residue succinyltransferase] S-succinyldihydrolipoyllysine + CO2 (R01700, EC 1.2.4.2). Catalysed by multifunctional 2-oxoglutarate metabolism enzyme: ACOJVX_21625.
2) [Dihydrolipoyllysine-residue succinyltransferase] S-succinyldihydrolipoyllysine => Succinyl-CoA + Enzyme N6-(dihydrolipoyl)lysine. Succinyl-CoA + Enzyme N6-(dihydrolipoyl)lysine <=> CoA + [Dihydrolipoyllysine-residue succinyltransferase] S-succinyldihydrolipoyllysine (R02570, EC 2.3.1.61). Catalysed by multifunctional 2-oxoglutarate metabolism enzyme: ACOJVX_21625.
3) Enzyme N6-(dihydrolipoyl)lysine <=> Enzyme N6-(lipoyl)lysine. Enzyme N6-(dihydrolipoyl)lysine + NAD+ <=> Enzyme N6-(lipoyl)lysine + NADH + H+ (R07618, EC 1.8.1.4). Catalysed by dihydrolipoyl dehydrogenase: lpdA (ACOJVX_05380), lpdA (ACOJVX_17405).
4) Succinyl-CoA <=> Succinate. ATP + Succinate + CoA <=> ADP + Orthophosphate + Succinyl-CoA (R00405, EC 6.2.1.5). Catalysed by succinyl-CoA synthetase alpha subunit: sucD (ACOJVX_22880); succinyl-CoA synthetase beta subunit: sucC (ACOJVX_22885).
5) Succinate <=> Fumarate. Quinone + Succinate <=> Hydroquinone + Fumarate (R02164, EC 1.3.5.1). Catalysed by succinate dehydrogenase flavoprotein subunit: ACOJVX_07930; succinate dehydrogenase iron-sulfur subunit: ACOJVX_07935.
6) Fumarate <=> (S)-Malate. Reaction R01082.
7) (S)-Malate <=> Oxaloacetate. (S)-Malate + NAD+ <=> Oxaloacetate + NADH + H+ (R00342, EC 1.1.1.37). Catalysed by malate dehydrogenase: mdh (ACOJVX_22740).

## Glyoxylate cycle (module M00012, complete in this genome)
1) Acetyl-CoA + Oxaloacetate <=> Citrate. Citrate + CoA <=> Acetyl-CoA + H2O + Oxaloacetate (R00351, EC 2.3.3.1, 2.3.3.5). Catalysed by citrate synthase: ACOJVX_02330; 2-methylcitrate synthase: ACOJVX_10700.
2) Citrate <=> cis-Aconitate. Reaction R01325.
3) cis-Aconitate <=> Isocitrate. Reaction R01900.
4) Isocitrate <=> Glyoxylate. Isocitrate <=> Succinate + Glyoxylate (R00479, EC 4.1.3.1). Catalysed by isocitrate/methylisocitrate lyase: aceA (ACOJVX_10225).
5) Acetyl-CoA + Glyoxylate <=> (S)-Malate. (S)-Malate + CoA <=> Acetyl-CoA + H2O + Glyoxylate (R00472, EC 2.3.3.9). Catalysed by malate synthase: aceB (ACOJVX_10230).
6) (S)-Malate <=> Oxaloacetate. Reaction R00342 (mdh), as in step 7 of module M00011.

## Glycine cleavage system (module M00621, complete in this genome)
1) Glycine + Lipoylprotein <=> [Protein]-S8-aminomethyldihydrolipoyllysine + CO2 (R03425, EC 1.4.4.2). Catalysed by glycine cleavage system P protein (glycine dehydrogenase): gcvP (ACOJVX_15775).
2) [Protein]-S8-aminomethyldihydrolipoyllysine + Tetrahydrofolate <=> Dihydrolipoylprotein + 5,10-Methylenetetrahydrofolate + Ammonia (R04125, EC 2.1.2.10). Catalysed by glycine cleavage system T protein (aminomethyltransferase): gcvT (ACOJVX_05400).
3) Dihydrolipoylprotein <=> Lipoylprotein. Dihydrolipoylprotein + NAD+ <=> Lipoylprotein + NADH + H+ (R03815, EC 1.8.1.4). Catalysed by dihydrolipoyl dehydrogenase: lpdA.
4) From the substrate of step 2: Glycine + Tetrahydrofolate <=> Ammonia + 5,10-Methylenetetrahydrofolate. Glycine + Tetrahydrofolate + NAD+ <=> 5,10-Methylenetetrahydrofolate + Ammonia + CO2 + NADH + H+ (R01221, EC 1.4.1.27). Catalysed by glycine cleavage system P protein (glycine dehydrogenase): gcvP; dihydrolipoyl dehydrogenase: lpdA; glycine cleavage system T protein (aminomethyltransferase): gcvT; glycine cleavage system H protein: gcvH (ACOJVX_15800).

## Lipoic acid biosynthesis, plants and bacteria, octanoyl-ACP => dihydrolipoyl-E2/H (module M00881, complete in this genome)
1) Octanoyl-[acp] <=> [Lipoyl-carrier protein E2]-N6-octanoyl-L-lysine. Octanoyl-[acp] + Lipoyl-carrier protein E2 <=> [Lipoyl-carrier protein E2]-N6-octanoyl-L-lysine + Acyl-carrier protein (R12427, EC 2.3.1.181). Catalysed by lipoyl(octanoyl) transferase: lipB (ACOJVX_05365).
2) [Lipoyl-carrier protein E2]-N6-octanoyl-L-lysine <=> Enzyme N6-(dihydrolipoyl)lysine. [Lipoyl-carrier protein E2]-N6-octanoyl-L-lysine + [Fe-S] cluster scaffold protein carrying a [4Fe-4S]2+ cluster + 2 S-Adenosyl-L-methionine + 2 Reduced [2Fe-2S] ferredoxin + 8 H+ <=> Enzyme N6-(dihydrolipoyl)lysine + [Fe-S] cluster scaffold protein + 2 Hydrogen sulfide + 4 Fe2+ + 2 L-Methionine + 2 5'-Deoxyadenosine + 2 Oxidized [2Fe-2S] ferredoxin (R12423, EC 2.8.1.8). Catalysed by lipoyl synthase: lipA (ACOJVX_05350).
3) From the substrate of step 1: Octanoyl-[acp] <=> [Glycine cleavage system H]-N6-octanoyl-L-lysine. Octanoyl-[acp] + Glycine cleavage system H <=> [Glycine cleavage system H]-N6-octanoyl-L-lysine + Acyl-carrier protein (R12428, EC 2.3.1.181). Catalysed by lipoyl(octanoyl) transferase: lipB.
4) [Glycine cleavage system H]-N6-octanoyl-L-lysine <=> Dihydrolipoylprotein. [Glycine cleavage system H]-N6-octanoyl-L-lysine + [Fe-S] cluster scaffold protein carrying a [4Fe-4S]2+ cluster + 2 S-Adenosyl-L-methionine + 2 Reduced [2Fe-2S] ferredoxin + 8 H+ <=> Dihydrolipoylprotein + [Fe-S] cluster scaffold protein + 2 Hydrogen sulfide + 4 Fe2+ + 2 L-Methionine + 2 5'-Deoxyadenosine + 2 Oxidized [2Fe-2S] ferredoxin (R12424, EC 2.8.1.8). Catalysed by lipoyl synthase: lipA.

## Ornithine-ammonia cycle (module M00978, complete in this genome)
1) Ammonia <=> L-Glutamine. Reaction R00253.
2) L-Glutamine <=> Carbamoyl phosphate. 2 ATP + L-Glutamine + HCO3- + H2O <=> 2 ADP + Orthophosphate + L-Glutamate + Carbamoyl phosphate (R00575, EC 6.3.5.5). Catalysed by carbamoyl-phosphate synthase large subunit: carB (ACOJVX_08065), carB (ACOJVX_12420); carbamoyl-phosphate synthase small subunit: carA (ACOJVX_08060).
3) Carbamoyl phosphate <=> L-Citrulline. Carbamoyl phosphate + L-Ornithine <=> Orthophosphate + L-Citrulline (R01398, EC 2.1.3.3). Catalysed by ornithine carbamoyltransferase: argF (ACOJVX_07330).
4) L-Citrulline <=> N-(L-Arginino)succinate. Reaction R01954.
5) N-(L-Arginino)succinate <=> L-Arginine. N-(L-Arginino)succinate <=> Fumarate + L-Arginine (R01086, EC 4.3.2.1). Catalysed by argininosuccinate lyase: argH (ACOJVX_07345).
6) L-Arginine <=> CO2 + Ammonia. L-Arginine + 2 H2O <=> L-Ornithine + CO2 + 2 Ammonia (R13308, EC 3.5.3.27). Catalysed by arginine dihydrolase: ddaH (ACOJVX_23580).

## Serine biosynthesis, glycerate-3P => serine (module M00020, complete in this genome)
1) 3-Phospho-D-glycerate <=> 3-Phosphonooxypyruvate. 3-Phospho-D-glycerate + NAD+ <=> 3-Phosphonooxypyruvate + NADH + H+ (R01513, EC 1.1.1.95). Catalysed by D-3-phosphoglycerate dehydrogenase / 2-oxoglutarate reductase: serA (ACOJVX_04580).
2) 3-Phosphonooxypyruvate <=> O-Phospho-L-serine. O-Phospho-L-serine + 2-Oxoglutarate <=> 3-Phosphonooxypyruvate + L-Glutamate (R04173, EC 2.6.1.52). Catalysed by phosphoserine aminotransferase: serC (ACOJVX_02240).
3) O-Phospho-L-serine <=> L-Serine. O-Phospho-L-serine + H2O <=> L-Serine + Orthophosphate (R00582, EC 3.1.3.3). Catalysed by phosphoserine phosphatase: serB (ACOJVX_04145).

## C10-C20 isoprenoid biosynthesis, bacteria (module M00364, complete in this genome)
1) Dimethylallyl diphosphate + Isopentenyl diphosphate <=> Geranyl diphosphate. Dimethylallyl diphosphate + Isopentenyl diphosphate <=> Diphosphate + Geranyl diphosphate (R01658, EC 2.5.1.1). Catalysed by geranylgeranyl diphosphate synthase, type I: ACOJVX_16390.
2) Geranyl diphosphate + Isopentenyl diphosphate <=> trans,trans-Farnesyl diphosphate. Geranyl diphosphate + Isopentenyl diphosphate <=> Diphosphate + trans,trans-Farnesyl diphosphate (R02003, EC 2.5.1.10). Catalysed by geranylgeranyl diphosphate synthase, type I: ACOJVX_16390.
3) trans,trans-Farnesyl diphosphate + Isopentenyl diphosphate <=> Geranylgeranyl diphosphate. trans,trans-Farnesyl diphosphate + Isopentenyl diphosphate <=> Diphosphate + Geranylgeranyl diphosphate (R02061, EC 2.5.1.29). Catalysed by geranylgeranyl diphosphate synthase, type I: ACOJVX_16390.

## Ornithine biosynthesis, glutamate => ornithine (module M00028, complete in this genome)
1) L-Glutamate <=> N-Acetyl-L-glutamate. Reaction R00259.
2) N-Acetyl-L-glutamate <=> N-Acetyl-L-glutamate 5-phosphate. ATP + N-Acetyl-L-glutamate <=> ADP + N-Acetyl-L-glutamate 5-phosphate (R02649, EC 2.7.2.8). Catalysed by acetylglutamate kinase: argB (ACOJVX_07320).
3) N-Acetyl-L-glutamate 5-phosphate <=> N-Acetyl-L-glutamate 5-semialdehyde. N-Acetyl-L-glutamate 5-semialdehyde + Orthophosphate + NADP+ <=> N-Acetyl-L-glutamate 5-phosphate + NADPH + H+ (R03443, EC 1.2.1.38). Catalysed by N-acetyl-gamma-glutamyl-phosphate reductase: argC (ACOJVX_07310), argC (ACOJVX_14650).
4) N-Acetyl-L-glutamate 5-semialdehyde <=> N-Acetylornithine. N-Acetylornithine + 2-Oxoglutarate <=> N-Acetyl-L-glutamate 5-semialdehyde + L-Glutamate (R02283, EC 2.6.1.11). Catalysed by acetylornithine/N-succinyldiaminopimelate aminotransferase: ACOJVX_10650.
5) N-Acetylornithine <=> L-Ornithine. Reaction R00669 or R02282.

## Ectoine biosynthesis, aspartate => ectoine (module M00033, complete in this genome)
1) L-Aspartate <=> 4-Phospho-L-aspartate. Reaction R00480.
2) 4-Phospho-L-aspartate <=> L-Aspartate 4-semialdehyde. Reaction R02291 (ACOJVX_01090), as in step 2 of module M00016.
3) L-Aspartate 4-semialdehyde <=> L-2,4-Diaminobutanoate. L-Glutamate + L-Aspartate 4-semialdehyde <=> 2-Oxoglutarate + L-2,4-Diaminobutanoate (R06977, EC 2.6.1.76). Catalysed by diaminobutyrate-2-oxoglutarate transaminase: ectB (ACOJVX_01775).
4) L-2,4-Diaminobutanoate <=> N(gamma)-Acetyldiaminobutyrate. L-2,4-Diaminobutanoate + Acetyl-CoA <=> N(gamma)-Acetyldiaminobutyrate + CoA (R06978, EC 2.3.1.178). Catalysed by L-2,4-diaminobutyric acid acetyltransferase: ectA (ACOJVX_01770).
5) N(gamma)-Acetyldiaminobutyrate <=> Ectoine. Reaction R06979.

## Pantothenate biosynthesis, valine/L-aspartate => pantothenate (module M00119, complete in this genome)
1) L-Valine <=> 3-Methyl-2-oxobutanoic acid. Reaction R01214.
2) 3-Methyl-2-oxobutanoic acid <=> 2-Dehydropantoate. 5,10-Methylenetetrahydrofolate + 3-Methyl-2-oxobutanoic acid + H2O <=> Tetrahydrofolate + 2-Dehydropantoate (R01226, EC 2.1.2.11). Catalysed by 3-methyl-2-oxobutanoate hydroxymethyltransferase: panB (ACOJVX_05270).
3) 2-Dehydropantoate <=> (R)-Pantoate. Reaction R02472.
4) New starting compound: L-Aspartate <=> beta-Alanine. L-Aspartate <=> beta-Alanine + CO2 (R00489, EC 4.1.1.11, 4.1.1.15). Catalysed by aspartate 1-decarboxylase: panD (ACOJVX_01525); glutamate decarboxylase: ACOJVX_16050.
5) (R)-Pantoate + beta-Alanine <=> Pantothenate. ATP + (R)-Pantoate + beta-Alanine <=> AMP + Diphosphate + Pantothenate (R02473, EC 6.3.2.1). Catalysed by pantoate--beta-alanine ligase: panC (ACOJVX_01520).

## Pentose phosphate pathway, non-oxidative phase, fructose-6P => ribose-5P (module M00007, complete in this genome)
1) D-Fructose 6-phosphate + D-Glyceraldehyde 3-phosphate <=> D-Erythrose 4-phosphate + D-Xylulose 5-phosphate. Reaction R01067.
